Alanine, aspartate and glutamate metabolism in Atopobium minutum 10063974
Subsystem of 997872.3 (emmamglass/ProbioticsAndWomensHealth), a genome-scale metabolic model of Atopobium minutum 10063974. It holds 9 reactions and 15 genes.
The model file names no subsystems; reactions are grouped by the subsystem or pathway that their identifiers have in BiGG, VMH, KEGG or MetaCyc, so a group may be only a fragment of its pathway.
Gene identifiers with a prefix, such as frc:KX01_641, appear to be sequence matches in KEGG and can belong to other species.

1. ASNN (rxn30618_c), EC 3.5.1.1, 3.5.1.38
   L-Asparagine + H2O -> NH3 + L-Aspartate  (cytosol)
   Genes: frc:KX01_641 or ele:Elen_0759

2. 2-oxoglutarate-glutamate aminotransferase (rxn30355_c), EC 2.6.1.1
   L-Aspartate + 2-Oxoglutarate <-> L-Glutamate + Oxaloacetate  (cytosol)
   Genes: ols:Olsu_0095

3. GOGAT (rxn27889_c), EC 1.4.1.13
   NADP + 2 L-Glutamate <-> 2-Oxoglutarate + NADPH + L-Glutamine + H+  (cytosol)
   Genes: alq:C7Y71_011710 or pru:PRU_0699 or apv:Apar_0337

4. Glutamate Dehydrogenase 2 (rxn27887_c), EC 1.4.1.3, 1.4.1.4
   H2O + NADP + L-Glutamate <-> NADPH + NH3 + 2-Oxoglutarate + H+  (cytosol)
   Genes: alq:C7Y71_011710 or mbj:KQ51_01037 or pru:PRU_0699 or apv:Apar_0610 or apv:Apar_0337

5. ALT (rxn38029_c), EC 2.6.1.2
   2-Oxoglutarate + L-Alanine <-> Pyruvate + L-Glutamate  (cytosol)
   Genes: ols:Olsu_1197

6. Glucosamine--Fructose-6-Phosphate Aminotransferase (Isomerizing) (rxn32371_c), EC 2.6.1.16
   L-Glutamine + D-fructose-6-phosphate <-> L-Glutamate + D-Glucosamine phosphate  (cytosol)
   Genes: mas:Mahau_0167 or ols:Olsu_0163

7. Glutamate-Ammonia Ligase (rxn19836_c), EC 6.3.1.2
   ATP + NH3 + L-Glutamate -> ADP + Phosphate + L-Glutamine + H+  (cytosol)
   Genes: pcat:Pcatena_03500 or pcat:Pcatena_05730

8. GLUN (rxn30680_c), EC 3.5.1.2, 3.5.1.38, 6.3.5.4
   H2O + L-Glutamine -> NH3 + L-Glutamate  (cytosol)
   Genes: haxi:HAALTHF_04080n or reh:H16_A2106

9. (S)-1-Pyrroline-5-Carboxylate:Nadp+ Oxidoreductase (rxn00504_c), EC 1.5.1.12
   2 H2O + NADP + 1-Pyrroline-5-carboxylate <-> NADPH + L-Glutamate + H+  (cytosol)

Genes: haxi:HAALTHF_04080n, reh:H16_A2106, alq:C7Y71_011710, pru:PRU_0699, apv:Apar_0337, mbj:KQ51_01037, apv:Apar_0610, ols:Olsu_0095, ols:Olsu_1197, frc:KX01_641, ele:Elen_0759, mas:Mahau_0167, ols:Olsu_0163, pcat:Pcatena_03500, pcat:Pcatena_05730